Tryptophan metabolism in Enterococcus faecalis ATCC 29212
Subsystem of Enterococcus faecalis ATCC 29212 (maitevs/proyecto_redes), a genome-scale metabolic model of Enterococcus faecalis ATCC 29212. It holds 5 reactions and 5 genes.
The model file names no subsystems; reactions are grouped by the subsystem or pathway that their identifiers have in BiGG, VMH, KEGG or MetaCyc, so a group may be only a fragment of its pathway.

- H+ + 3-hydroxy-L-kynurenine → 3-Hydroxykynurenamine + CO2 in the cytosol. 3-Hydroxykynurenamine Decarboxy-Lyase (EC 4.1.1.-), encoded by WP_002355939.1.
- 2 3-hydroxyanthranilate + 4 O2 → 4 H+ + 2 Hydrogen peroxide + Cinnavalininate + 2 Superoxide in the cytosol. Catalase, encoded by WP_002363969.1 or BQ6123_RS02390.
- 5-(beta-Formylethyl)-4,6-dihydroxypicolinate + H2O + NADP+ ⇌ 5-(beta-Carboxyethyl)-4,6-dihydroxypicolinate + 2 H+ + NADPH in the cytosol. 5-(2-Formylethyl)-4,6-dihydroxypicolinate: NADP+ Oxidoreductase, encoded by BQ6123_RS00675 or WP_010713505.1.
- 5-(beta-Formylethyl)-4,6-dihydroxypicolinate + H2O + NAD+ ⇌ 5-(beta-Carboxyethyl)-4,6-dihydroxypicolinate + 2 H+ + NADH in the cytosol. 5-(2-Formylethyl)-4,6-dihydroxypicolinate: NAD+ Oxidoreductase, encoded by WP_010713505.1 or BQ6123_RS00675.
- 3-hydroxyanthranilate ⇌ 2-Aminophenol + CO2 in the cytosol. 3-Hydroxyanthranilate carboxylyase, encoded by WP_002355939.1.